Lactobacillus helveticus H10 (Tjmoutinho/Lactobacillus): genome-scale metabolic model of Lactobacillus helveticus H10
File 767462.3.xml in the GitHub repository Tjmoutinho/Lactobacillus.

The model has 960 reactions, 1036 metabolites and 452 genes. Metabolites by compartment: cytosol 947, extracellular 89.
The model file names no subsystems; reactions are grouped by the subsystem or pathway that their identifiers have in BiGG, VMH, KEGG or MetaCyc, so a group may be only a fragment of its pathway.

Subsystems (reactions, genes):
- Reactions with no subsystem: 274, 198
- Transport: 90, 48
- Exchange and demand reactions: 90, 0
- Purine metabolism: 52, 44
- Pyrimidine metabolism: 43, 45
- Porphyrin and chlorophyll metabolism: 24, 1
- Fatty acid biosynthesis: 18, 4
- Glycolysis / Gluconeogenesis: 17, 23
- Glycine, serine and threonine metabolism: 17, 20
- Pentose phosphate pathway: 15, 13
- Galactose metabolism: 12, 13
- Amino sugar and nucleotide sugar metabolism: 12, 11
- Starch and sucrose metabolism: 11, 10
- One carbon pool by folate: 11, 8
- Pantothenate and CoA biosynthesis: 10, 5
- Nicotinate and nicotinamide metabolism: 10, 11
- Glycerophospholipid metabolism: 9, 9
- Pyruvate metabolism: 9, 12
- Terpenoid backbone biosynthesis: 9, 8
- Alanine, aspartate and glutamate metabolism: 8, 7
- Arginine and proline metabolism: 8, 7
- Peptidoglycan biosynthesis: 7, 4
- Lysine biosynthesis: 7, 4
- Cysteine and methionine metabolism: 7, 8
- Fructose and mannose metabolism: 7, 8
- Naphthalene degradation: 7, 2
- Ubiquinone and other terpenoid-quinone biosynthesis: 7, 1
- Propanoate metabolism: 6, 11
- Vitamin B6 metabolism: 6, 4
- Fatty acid elongation: 6, 1
- Anthocyanin biosynthesis: 6, 1
- Pentose and glucuronate interconversions: 6, 7
- Glyoxylate and dicarboxylate metabolism: 6, 6
- Thiamine metabolism: 6, 5
- Tryptophan metabolism: 5, 2
- Histidine metabolism: 5, 5
- Sphingolipid metabolism: 4, 4
- Primary bile acid biosynthesis: 4, 1
- Atrazine degradation: 4, 3
- Retinol metabolism: 4, 2
- Valine, leucine and isoleucine degradation: 4, 2
- Tyrosine metabolism: 4, 4
- Geraniol degradation: 3, 1
- Butanoate metabolism: 3, 2
- Chloroalkane and chloroalkene degradation: 3, 2
- Drug metabolism - cytochrome P450: 3, 1
- Glutathione metabolism: 3, 5
- D-Glutamine and D-glutamate metabolism: 3, 3
- Limonene and pinene degradation: 2, 1
- Methane metabolism: 2, 4
- Taurine and hypotaurine metabolism: 2, 6
- Phenylalanine metabolism: 2, 2
- Fatty Acid Degradation: 2, 2
- Steroid biosynthesis: 2, 1
- Riboflavin metabolism: 2, 1
- Carbon fixation in photosynthetic organisms: 2, 2
- Ether lipid metabolism: 2, 1
- Polycyclic aromatic hydrocarbon degradation: 2, 1
- D-Alanine metabolism: 2, 4
- Carotenoid biosynthesis: 2, 2
- Glycerolipid metabolism: 2, 2
- Glycosphingolipid biosynthesis - ganglio series: 2, 3
- Benzoate degradation: 2, 2
- Drug metabolism - other enzymes: 2, 2
- Folate biosynthesis: 2, 1
- S-adenosyl-L-methionine cycle I: 1, 2
- (aminomethyl)phosphonate degradation: 1, 1
- beta-Alanine metabolism: 1, 1
- Phosphonate and phosphinate metabolism: 1, 1
- pyruvate fermentation to opines: 1, 1
- L-proline biosynthesis II (from arginine): 1, 3
- poly(ribitol phosphate) wall teichoic acid biosynthesis I (B. subtilis): 1, 1
- fructan biosynthesis: 1, 2
- glycerol degradation I: 1, 1
- citrate lyase activation: 1, 1
- Clavulanic acid biosynthesis: 1, 1
- Synthesis and degradation of ketone bodies: 1, 1
- succinoglycan biosynthesis: 1, 1
- Lysine degradation: 1, 0
- Flavone and flavonol biosynthesis: 1, 1
- Streptomycin biosynthesis: 1, 2
- rubber biosynthesis: 1, 1
- Nitrogen metabolism: 1, 1
- sophoraflavanone G biosynthesis: 1, 1
- glycerol degradation V: 1, 3
- heterolactic fermentation: 1, 1
- ATP biosynthesis: 1, 5
- Citrate cycle (TCA cycle): 1, 1
- Lipopolysaccharide biosynthesis: 1, 1
- superpathway of methylglyoxal degradation: 1, 2
- dibenzothiophene desulfurization: 1, 1
- lactose degradation II: 1, 2
- Cyanoamino acid metabolism: 1, 1
- Metabolism of xenobiotics by cytochrome P450: 1, 1
- Ascorbate and aldarate metabolism: 1, 1
- vicianin bioactivation: 1, 1
- L-lysine biosynthesis V: 1, 1
- C5-Branched dibasic acid metabolism: 1, 1
- sedoheptulose bisphosphate bypass: 1, 3
- pentose phosphate pathway (oxidative branch) I: 1, 1
- 2'-deoxymugineic acid phytosiderophore biosynthesis: 1, 1
- superpathway of pentose and pentitol degradation: 1, 3
- superpathway of chorismate metabolism: 1, 0
- L-isoleucine degradation I: 1, 0
- L-leucine degradation I: 1, 0
- enterobacterial common antigen biosynthesis: 1, 0

Biomass reaction GramPositiveBiomass auto biomass: 41.2914 ATP + 0.00793966 NAD + 0.00793966 NADP + 0.00793966 CoA + 0.00793966 FAD + 0.00793966 Pyridoxal phosphate + 0.00793966 S-Adenosyl-L-methionine + 0.261005 L-Glutamate + 0.00793966 Heme + 0.00793966 Mn2+ + 0.409331 Glycine + 0.00793966 Zn2+ + 0.267561 L-Alanine + 0.0424026 GTP + 0.323695 L-Lysine + 0.148326 L-Aspartate + 0.00793966 GSH + 0.00793966 Sulfate + 0.193398 L-Arginine + 0.0261242 CTP + 0.261005 L-Glutamine + 0.216753 L-Serine + 0.00793966 TPP + 0.00793966 Cu2+ + 0.113498 L-Methionine + 0.0282247 UTP + 0.00793966 Ca2+ + 0.0544956 L-Tryptophan + 0.176189 L-Phenylalanine + 41.257 H+ + 0.11104 L-Tyrosine + 0.056954 L-Cysteine + 0.00793966 Tetrahydrofolate + 0.00793966 Cl- + 0.34746 L-Leucine + 0.016989 dATP + 0.00793966 Putrescine + 0.0819482 L-Histidine + 0.161028 L-Proline + 0.148326 L-Asparagine + 0.00793966 Co2+ + 0.307716 L-Valine + 0.186842 L-Threonine + 0.00793966 Calomide + 0.00793966 10-Formyltetrahydrofolate + 0.00793966 K+ + 0.00793966 Riboflavin + 0.00988807 dGTP + 0.00793966 Mg + 0.00793966 Spermidine + 0.270429 L-Isoleucine + 0.00793966 5-Methyltetrahydrofolate + 0.00988807 dCTP + 0.016989 TTP + 0.00793966 Siroheme + 0.00180606 Bactoprenyl diphosphate + 0.00793966 Fe2+ + 0.00793966 fe3 + 0.00180606 tcam + 0.00793966 ACP + 0.00793966 2-Demethylmenaquinone 8 + 0.00793966 Menaquinone 8 + 0.00858713 phosphatidylethanolamine dioctadecanoyl + 0.00858713 Phosphatidylglycerol dioctadecanoyl + 0.00793966 Ubiquinone-8 + 0.00180606 Peptidoglycan polymer (n subunits) + 0.00180606 glycerol teichoic acid (n=45), linked, unsubstituted + 0.00180606 glycerol teichoic acid (n=45), linked, D-ala substituted + 0.00180606 glycerol teichoic acid (n=45), linked, glucose substituted + 0.00858713 Diisoheptadecanoylphosphatidylethanolamine + 0.00858713 Dianteisoheptadecanoylphosphatidylethanolamine + 0.00858713 Diisoheptadecanoylphosphatidylglycerol + 0.00858713 Dianteisoheptadecanoylphosphatidylglycerol + 0.00180606 Stearoyllipoteichoic acid (n=24), linked, unsubstituted + 0.00180606 Isoheptadecanoyllipoteichoic acid (n=24), linked, unsubstituted + 0.00180606 Anteisoheptadecanoyllipoteichoic acid (n=24), linked, unsubstituted + 0.00180606 Stearoyllipoteichoic acid (n=24), linked, glucose substituted + 0.00180606 Isoheptadecanoyllipoteichoic acid (n=24), linked, glucose substituted + 0.00180606 Anteisoheptadecanoyllipoteichoic acid (n=24), linked, glucose substituted + 0.00180606 Stearoyllipoteichoic acid (n=24), linked, N-acetyl-D-glucosamine + 0.00180606 Isoheptadecanoyllipoteichoic acid (n=24), linked, N-acetyl-D-glucosamine + 0.00180606 Anteisoheptadecanoyllipoteichoic acid (n=24), linked, N-acetyl-D-glucosamine + 0.00180606 Stearoyllipoteichoic acid (n=24), linked, D-alanine substituted + 0.00180606 Isoheptadecanoyllipoteichoic acid (n=24), linked, D-alanine substituted + 0.00180606 Anteisoheptadecanoyllipoteichoic acid (n=24), linked, D-alanine substituted + 0.00858713 Stearoylcardiolipin (B. subtilis) + 0.00858713 Isoheptadecanoylcardiolipin (B. subtilis) + 0.00858713 Anteisoheptadecanoylcardiolipin (B. subtilis) + Protein biosynthesis + DNA replication + RNA transcription => 45.354 H2O + 41.257 ADP + 41.2491 Phosphate + 0.1849 PPi + 0.00793966 Dimethylbenzimidazole + 0.00793966 Cobinamide + Biomass + 0.00793966 apo-ACP + 0.00722423 Peptidoglycan polymer (n-1 subunits)